One subsystem of Gut microbiome atlas model msp_0178, a genome-scale metabolic model of Ruminococcus sp. A254.MGS-254 & CAG:254 (metagenomic species pangenome msp_0178): 45 reactions.
The model file names no subsystems; reactions are grouped by the subsystem or pathway that their identifiers have in BiGG, VMH, KEGG or MetaCyc, so a group may be only a fragment of its pathway.

reaction | equation | compartment | EC | gene rule | PMID
Cytidine-5'-monophosphate phosphoribo(deoxyribo)hydrolase | H2O + CMP ⇌ ribose-5-phosphate + Cytosine | cytosol | 3.2.2.10 | - | -
Cytidine-5'-monophosphate phosphohydrolase | H2O + CMP → Phosphate + H+ + Cytidine | cytosol | 3.1.3.5, 3.1.3.5 | - | -
ATP:cytidine 5'-phosphotransferase | ATP + Cytidine → ADP + CMP | cytosol | 2.7.1.48 | - | -
UTP:cytidine 5'-phosphotransferase | UTP + Cytidine → UDP + CMP | cytosol | 2.7.1.48 | - | -
GTP:cytidine 5'-phosphotransferase | GTP + Cytidine → GDP + CMP | cytosol | 2.7.1.48 | - | -
ITP:cytidine 5'-phosphotransferase | ITP + Cytidine → CMP + IDP | cytosol | 2.7.1.48 | - | -
Cytidine aminohydrolase | H2O + H+ + Cytidine → NH3 + Uridine | cytosol | 3.5.4.5 | - | -
ATP:uridine 5'-phosphotransferase | ATP + Uridine → ADP + UMP | cytosol | 2.7.1.48 | - | -
ATP:nucleoside-phosphate phosphotransferase | ATP + UMP ⇌ ADP + UDP | cytosol | 2.7.4.4, 2.7.4.14, 2.7.4.22, 2.7.4.- | - | -
Uridine 5'-monophosphate phosphohydrolase | H2O + UMP → Phosphate + H+ + Uridine | cytosol | 3.1.3.5, 3.1.3.5 | - | -
UTP:uridine 5'-phosphotransferase | UTP + Uridine → UDP + UMP | cytosol | 2.7.1.48 | - | -
Orotidine-5'-phosphate carboxy-lyase | H+ + Orotidylic acid ⇌ CO2 + UMP | cytosol | 4.1.1.23 | - | -
GTP:uridine 5'-phosphotransferase | GTP + Uridine → GDP + UMP | cytosol | 2.7.1.48 | - | -
ITP:uridine 5'-phosphotransferase | ITP + Uridine → IDP + UMP | cytosol | 2.7.1.48 | - | -
Uridine:orthophosphate ribosyltransferase | Phosphate + H+ + Uridine ⇌ Uracil + Ribose 1-phosphate | cytosol | 2.4.2.2, 2.4.2.3 | - | -
UMP:pyrophosphate phosphoribosyltransferase | Uracil + PRPP → PPi + UMP | cytosol | 2.4.2.9 | - | -
deoxyuridine:orthophosphate 2-deoxy-D-ribosyltransferase | Phosphate + H+ + Deoxyuridine ⇌ Uracil + deoxyribose-1-phosphate | cytosol | 2.4.2.1, 2.4.2.4, 2.4.2.23, 2.4.2.2 | - | -
dGTP:uridine 5'-phosphotransferase | dGTP + Uridine → UMP + dGDP | cytosol | 2.7.1.48 | - | -
dUTP:uridine 5'-phosphotransferase | Uridine + dUTP → UMP + dUDP | cytosol | 2.7.1.48 | - | -
ATP:dTMP phosphotransferase | ATP + dUMP ⇌ ADP + dUDP | cytosol | 2.7.4.4, 2.7.4.9 | - | -
dGTP:cytidine 5'-phosphotransferase | dGTP + Cytidine → CMP + dGDP | cytosol | 2.7.1.48 | - | -
dUTP:cytidine 5'-phosphotransferase | dUTP + Cytidine → CMP + dUDP | cytosol | 2.7.1.48 | - | -
ATP:CMP phosphotransferase | ATP + CMP ⇌ ADP + CDP | cytosol | 2.7.4.14 | - | -
Carbon-dioxide:L-glutamine amido-ligase (ADP-forming, | H2O + 2 ATP + L-Glutamine + H2CO3 → 2 ADP + Phosphate + L-Glutamate + H+ + Carbamoylphosphate | cytosol | 6.3.5.5 | - | -
Carbamoyl-phosphate:L-aspartate carbamoyltransferase | L-Aspartate + Carbamoylphosphate → Phosphate + 2 H+ + N-Carbamoyl-L-aspartate | cytosol | 2.1.3.2 | - | -
(S)-Dihydroorotate amidohydrolase | H2O + S-Dihydroorotate ⇌ H+ + N-Carbamoyl-L-aspartate | cytosol | 3.5.2.3 | - | -
N-Carbamoyl-beta-alanine amidohydrolase | H2O + 2 H+ + 3-Ureidopropanoate → CO2 + NH3 + beta-Alanine | cytosol | 3.5.1.6 | - | -
P1,P4-Bis(5'-nucleosyl)-tetraphosphate nucleotidohydrolase | H2O + UppppU → UTP + UMP | cytosol | 3.6.1.17 | - | -
UTP:ammonia ligase(ADP-forming) | ATP + NH3 + UTP ⇌ ADP + Phosphate + CTP + 2 H+ | cytosol | 6.3.4.2 | - | -
UTP:ammonia ligase(ADP-forming) | H2O + ATP + L-Glutamine + UTP → ADP + Phosphate + L-Glutamate + CTP + 2 H+ | cytosol | 6.3.4.2 | - | -
Ribonucleotide reductase: UTP | UTP + trdrd → H2O + dUTP + trdox | cytosol | 1.17.4.2 | - | -
dUTP nucleotidohydrolase | H2O + dUTP → PPi + dUMP | cytosol | 3.6.1.19, 3.6.1.23 | - | -
5'-nucleotidase (dUMP) | H2O + dUMP → Phosphate + H+ + Deoxyuridine | cytosol | 3.1.3.5, 3.1.3.5 | - | -
ATP:deoxyuridine 5'-phosphotransferase | ATP + Deoxyuridine → ADP + dUMP | cytosol | 2.7.1.21 | - | -
(S)-Dihydroorotate:(acceptor) oxidoreductase | NADH + H+ + Orotate → NAD + S-Dihydroorotate | cytosol | 1.3.1.14, 1.3.99.11, 1.3.3.2 | - | -
Orotidine-5'-phosphate:pyrophosphate phosphoribosyltransferase | PRPP + Orotate → PPi + Orotidylic acid | cytosol | 2.4.2.10 | - | -
ATP:dTMP phosphotransferase | ATP + dTMP ⇌ ADP + dTDP | cytosol | 2.7.4.12, 2.7.4.9 | - | -
Deoxycytidine aminohydrolase | H2O + H+ + Deoxycytidine → NH3 + Deoxyuridine | cytosol | 3.5.4.14, 3.5.4.5 | - | -
2',3'-Cyclic UMP 3'-nucleotidohydrolase | H2O + 2',3'-Cyclic UMP → 3'-UMP | cytosol | 3.1.4.16 | - | -
Uridine 3'-monophosphate phosphohydrolase | H2O + 3'-UMP → Phosphate + H+ + Uridine | cytosol | 3.1.3.6 | - | -
2',3'-Cyclic CMP 3'-nucleotidohydrolase | H2O + 2',3'-Cyclic CMP → 3'-CMP | cytosol | 3.1.4.16 | - | -
Cytidine 3'-phosphate phosphohydrolase | H2O + 3'-CMP → Phosphate + H+ + Cytidine | cytosol | 3.1.3.6 | - | -
3-Ureidoisobutyrate amidohydrolase | H2O + 2 H+ + 3-Ureidoisobutyrate → CO2 + NH3 + 3-Aminoisobutanoate | cytosol | 3.5.1.6 | - | -
TRDR | NADP + trdrd → NADPH + H+ + trdox | cytosol | 1.6.4.5, 1.8.1.9 | - | -
2'-Deoxyuridine 5'-diphosphate:oxidized-thioredoxin | UDP + trdrd → H2O + dUDP + trdox | cytosol | 1.17.4.1 | - | -

Subsystem: Pyrimidine metabolism